Cardiolipin Biosynthesis CL(i-12:0/a-15:0/19:0/23:0) (SMP0414907)

Organism: Mus musculus
Category: Metabolite Pathway / Metabolic

Description:
Cardiolipin (CL) is an important component of the inner mitochondrial membrane where it constitutes about 20% of the total lipid composition. It is essential for the optimal function of numerous enzymes that are involved in mitochondrial energy metabolism (Wikipedia). Cardiolipin biosynthesis occurs mainly in the mitochondria, but there also exists an alternative synthesis route for CDP-diacylglycerol that takes place in the endoplasmic reticulum. This second route may supplement this pathway. All membrane-localized enzymes are coloured dark green in the image. First, dihydroxyacetone phosphate (or glycerone phosphate) from glycolysis is used by the cytosolic enzyme glycerol-3-phosphate dehydrogenase [NAD(+)] to synthesize sn-glycerol 3-phosphate. Second, the mitochondrial outer membrane enzyme glycerol-3-phosphate acyltransferase esterifies an acyl-group to the sn-1 position of sn-glycerol 3-phosphate to form 1-acyl-sn-glycerol 3-phosphate (lysophosphatidic acid or LPA). Third, the enzyme 1-acyl-sn-glycerol-3-phosphate acyltransferase converts LPA into phosphatidic acid (PA or 1,2-diacyl-sn-glycerol 3-phosphate) by esterifying an acyl-group to the sn-2 position of the glycerol backbone. PA is then transferred to the inner mitochondrial membrane to continue cardiolipin synthesis. Fourth, magnesium-dependent phosphatidate cytidylyltransferase catalyzes the conversion of PA into CDP-diacylglycerol. Fifth, CDP-diacylglycerol--glycerol-3-phosphate 3-phosphatidyltransferase synthesizes phosphatidylglycerophosphate (PGP). Sixth, phosphatidylglycerophosphatase and protein-tyrosine phosphatase dephosphorylates PGP to form phosphatidylglycerol (PG). Last, cardiolipin synthase catalyzes the synthesis of cardiolipin by transferring a phosphatidyl group from a second CDP-diacylglycerol to PG. It requires a divalent metal cation cofactor.

References:
PMID 3027100, PMID 3755721, PMID 3015943, PMID 1721057, PMID 16682971, PMID 16141072